Pathway: Phenylalanine metabolism - Agrobacterium tumefaciens S33
KEGG pathway ata00360
Organism: Agrobacterium tumefaciens S33 (Prokaryotes > Bacteria > Alphaproteobacteria > Agrobacterium)
The steps and any description are KEGG's general ones. This genome's genes are matched to them by orthology.
Class: Metabolism > Amino acid metabolism

[Reactions]
* trans-Cinnamate => cis-3-(3-Carboxyethenyl)-3,5-cyclohexadiene-1,2-diol. trans-Cinnamate + Oxygen + NADH + H+ <=> cis-3-(3-Carboxyethenyl)-3,5-cyclohexadiene-1,2-diol + NAD+ (R06783, EC 1.14.12.19). Catalysed by 3-phenylpropionate/trans-cinnamate dioxygenase ferredoxin reductase component: AWN88_24675.
* 2-Hydroxy-2,4-pentadienoate => 4-Hydroxy-2-oxopentanoate. 2-Hydroxy-2,4-pentadienoate + H2O <=> 4-Hydroxy-2-oxopentanoate (R02601, EC 4.2.1.80). Catalysed by 2-keto-4-pentenoate hydratase: AWN88_02820.
* 5-Carboxy-2-pentenoyl-CoA => (3S)-3-Hydroxyadipyl-CoA. 5-Carboxy-2-pentenoyl-CoA + H2O <=> (3S)-3-Hydroxyadipyl-CoA (R06942, EC 4.2.1.17). Catalysed by enoyl-CoA hydratase: AWN88_21160.
* (3S)-3-Hydroxyadipyl-CoA => 3-Oxoadipyl-CoA. (3S)-3-Hydroxyadipyl-CoA + NAD+ <=> 3-Oxoadipyl-CoA + NADH + H+ (R06941, EC 1.1.1.157). Catalysed by 3-hydroxybutyryl-CoA dehydrogenase: AWN88_08485.
* Phenylpropanoate => cis-3-(Carboxy-ethyl)-3,5-cyclo-hexadiene-1,2-diol. Phenylpropanoate + Oxygen + NADH + H+ <=> cis-3-(Carboxy-ethyl)-3,5-cyclo-hexadiene-1,2-diol + NAD+ (R06782, EC 1.14.12.19). Catalysed by 3-phenylpropionate/trans-cinnamate dioxygenase ferredoxin reductase component: AWN88_24675.
* Phenylpyruvate <=> L-Phenylalanine. L-Phenylalanine + 2-Oxoglutarate <=> Phenylpyruvate + L-Glutamate (R00694, EC 2.6.1.1, 2.6.1.9). Catalysed by aspartate aminotransferase: AWN88_15925; histidinol-phosphate aminotransferase: AWN88_24665, AWN88_08405.
* D-Phenylalanine => Phenylpyruvate. D-Phenylalanine + H2O + Quinone <=> Phenylpyruvate + Ammonia + Hydroquinone (R01374, EC 1.4.5.1). Catalysed by D-amino-acid dehydrogenase: AWN88_03365, AWN88_03750, AWN88_00380.
* D-Phenylalanine <=> Phenylpyruvate. D-Phenylalanine + 2-Oxoglutarate <=> Phenylpyruvate + D-Glutamate (R01582, EC 2.6.1.21). Catalysed by D-alanine transaminase: AWN88_17425.
* 2-Phenylacetamide => Phenylacetic acid. 2-Phenylacetamide + H2O <=> Phenylacetic acid + Ammonia (R02540, EC 3.5.1.4). Catalysed by amidase: AWN88_06040.
* L-Phenylalanine => N-Acetyl-L-phenylalanine. Acetyl-CoA + L-Phenylalanine <=> CoA + N-Acetyl-L-phenylalanine (R00693, EC 2.3.1.53). Catalysed by L-phenylalanine/L-methionine N-acetyltransferase: AWN88_15405.
* L-Phenylalanine => 2-Phenylacetamide. L-Phenylalanine + Oxygen <=> 2-Phenylacetamide + CO2 (R00698, EC 1.11.1.21). Catalysed by catalase-peroxidase: AWN88_02545.
